Cardiolipin Biosynthesis CL(14:0/i-14:0/i-21:0/i-22:0) (SMP0203290)

Organism: Homo sapiens
Category: Metabolic

Description
Cardiolipin (CL) is an important component of the inner mitochondrial membrane where it constitutes about 20% of the total lipid composition. It is essential for the optimal function of numerous enzymes that are involved in mitochondrial energy metabolism (Wikipedia). Cardiolipin biosynthesis occurs mainly in the mitochondria, but there also exists an alternative synthesis route for CDP-diacylglycerol that takes place in the endoplasmic reticulum. This second route may supplement this pathway. All membrane-localized enzymes are coloured dark green in the image. First, dihydroxyacetone phosphate (or glycerone phosphate) from glycolysis is used by the cytosolic enzyme glycerol-3-phosphate dehydrogenase [NAD(+)] to synthesize sn-glycerol 3-phosphate. Second, the mitochondrial outer membrane enzyme glycerol-3-phosphate acyltransferase esterifies an acyl-group to the sn-1 position of sn-glycerol 3-phosphate to form 1-acyl-sn-glycerol 3-phosphate (lysophosphatidic acid or LPA). Third, the enzyme 1-acyl-sn-glycerol-3-phosphate acyltransferase converts LPA into phosphatidic acid (PA or 1,2-diacyl-sn-glycerol 3-phosphate) by esterifying an acyl-group to the sn-2 position of the glycerol backbone. PA is then transferred to the inner mitochondrial membrane to continue cardiolipin synthesis. Fourth, magnesium-dependent phosphatidate cytidylyltransferase catalyzes the conversion of PA into CDP-diacylglycerol. Fifth, CDP-diacylglycerol--glycerol-3-phosphate 3-phosphatidyltransferase synthesizes phosphatidylglycerophosphate (PGP). Sixth, phosphatidylglycerophosphatase and protein-tyrosine phosphatase dephosphorylates PGP to form phosphatidylglycerol (PG). Last, cardiolipin synthase catalyzes the synthesis of cardiolipin by transferring a phosphatidyl group from a second CDP-diacylglycerol to PG. It requires a divalent metal cation cofactor.

Reactions among these elements
1. Dihydroxyacetone phosphate + NADH => Glycerol 3-phosphate + NAD; catalysed by Glycerol-3-phosphate dehydrogenase [NAD(+)], cytoplasmic (GPD1)
2. Tetradecanoyl-CoA  + Glycerol 3-phosphate => Coenzyme A + LysoPA(14:0/0:0); catalysed by Glycerol-3-phosphate acyltransferase (GPAM), glycerol-3-phosphate acyltransferase

Proteins
Glycerol-3-phosphate dehydrogenase [NAD(+)], cytoplasmic (GPD1, P21695); 1-Acyl-sn-glycerol-3-phosphate acyltransferase epsilon (AGPAT5, Q9NUQ2); Phosphatidate cytidylyltransferase 2 (CDS2, O95674); CDP-diacylglycerol--glycerol-3-phosphate 3-phosphatidyltransferase, mitochondrial (PGS1, Q32NB8); Phosphatidylglycerophosphatase and protein-tyrosine phosphatase 1 (PTPMT1, Q8WUK0); Cardiolipin synthase (CRLS1, Q9UJA2); Glycerol-3-phosphate acyltransferase

Genes in the diagram
GPAM

Metabolites
CDP-DG(i-21:0/i-22:0); Coenzyme A; Cytidine monophosphate; Cytidine triphosphate; Dihydroxyacetone phosphate; Glycerol 3-phosphate; Hydrogen Ion; Isotetradecanoyl-CoA; LysoPA(14:0/0:0); NAD; NADH; PG(16:0/16:0); Phosphate; Pyrophosphate; Tetradecanoyl-CoA ; Water

References
PMID 16678169, PMID 21173190, PMID 22409430, PMID 18238778, PMID 16460752, PMID 24549054, PMID 7772607, PMID 14702039, PMID 17974005